Reactions with no subsystem in an organism or community that the file does not name
Subsystem of LF_bin_28_pep (JianfengLiu1/Biohydrogen_GEMs_iMeta), a genome-scale metabolic model of an organism or community that the file does not name. It holds 13 reactions and 4 genes.

reaction | equation | compartment | EC | gene rule | PMID
ARGDI_1: Arginine deiminase | L-Arginine + H2O -> L-Citrulline + H+ + Ammonia | cytosol | - | LF_bin_28_GM000854 | -
CTPS1_2: CTP synthase (NH3) | ATP + Ammonia + UTP -> ADP + CTP + H+ + Phosphate | cytosol | - | LF_bin_28_GM000197 | -
Growth: Biomass reaction | 0.000223 10-Formyltetrahydrofolate + 0.513689 L-Alanine + 0.000223 S-Adenosyl-L-methionine + 0.295792 L-Arginine + 0.241055 L-Asparagine + 0.241055 L-Aspartate + 54.1248 ATP + 0.005205 Calcium + 0.005205 Chloride + 0.000576 CoA + 0.0001 Co2+ + 0.133508 CTP + 0.000709 Copper + 0.09158 L-Cysteine + 0.026166 DATP + 0.027017 DCTP + 0.027017 DGTP + 0.026166 DTTP + 0.000223 FAD + 0.006715 Fe2+ + 0.007808 Iron (Fe3+) + 0.26316 L-Glutamine + 0.26316 L-Glutamate + 0.612638 Glycine + 0.215096 GTP + 48.6015 H2O + 0.094738 L-Histidine + 0.290529 L-Isoleucine + 0.195193 Potassium + 0.450531 L-Leucine + 0.343161 L-Lysine + 0.153686 L-Methionine + 0.008675 Magnesium + 0.000223 5,10-Methylenetetrahydrofolate + 0.000691 Manganese + 0.0001 Menaquinol 8 + 0.001831 NAD+ + 0.000447 NADP+ + 0.185265 L-Phenylalanine + 0.221055 L-Proline + 0.000223 Pyridoxal 5'-phosphate + 0.000223 Riboflavin C17H20N4O6 + 0.215792 L-Serine + 0.004338 Sulfate + 0.000223 5,6,7,8-Tetrahydrofolate + 0.000223 Thiamine diphosphate + 0.253687 L-Threonine + 0.056843 L-Tryptophan + 0.137896 L-Tyrosine + 0.1 Undecaprenyl-diphospho-N-acetylmuramoyl-(N-acetylglucosamine)-L-ala-D-glu-meso-2,6-diaminopimeloyl-D-ala-D-ala + 0.144104 UTP + 0.423162 L-Valine + 0.000341 Zinc -> 53.95 ADP + 53.95 H+ + 53.9457 Phosphate + 0.773903 Diphosphate | cytosol | - | - | -
DHNAOT_1: 1 4 dihydroxy 2 naphthoate octaprenyltransferase | 1,4-Dihydroxy-2-naphthoate + NAD+ + All-trans-Octaprenyl diphosphate -> 2-Demethylmenaquinone 8 + CO2 + NADH + Diphosphate | cytosol | - | - | -
GLNS_1: Glutamine synthetase | ATP + L-Glutamate + Ammonia -> ADP + L-Glutamine + Phosphate | cytosol | - | - | -
H2CO3D2: Carboxylic acid dissociation | H+ + Bicarbonate <-> Carbonic acid | cytosol | - | none (spontaneous) | -
MECDPDH3_syn: 2C-methyl-D-erythritol 2,4 cyclodiphosphate dehydratase (FRDX) | 2-C-methyl-D-erythritol 2,4-cyclodiphosphate + 2 Reduced ferredoxin + H+ -> 2 Oxidized ferredoxin + 1-hydroxy-2-methyl-2-(E)-butenyl 4-diphosphate + H2O | cytosol | - | LF_bin_28_GM000984 | -
NOX: NADH oxidase | H+ + NADH + O2 -> Hydrogen peroxide + NAD+ | cytosol | 1.6.3.1, 1.6.3.3 | LF_bin_28_GM001280 | -
HSDA: Homoserine deaminase | L-Homoserine -> 2-Oxobutanoate + Ammonium | cytosol | 4.4.1.1 | - | -
FRDx: Fumarate reductase NADH | Fumarate + H+ + NADH -> NAD+ + Succinate | cytosol | - | - | -
ADD_respiratory1 | 7 ADP + 11 H+ + 4 NADH + 2 O2 + 7 Phosphate -> 7 ATP + 11 H2O + 4 NAD+ | cytosol | - | - | -
NADH | NADH <-> NAD+ | cytosol | - | - | -
NADPH | NADPH <-> NADP+ | cytosol | - | - | -

Genes: LF_bin_28_GM000854, LF_bin_28_GM000197, LF_bin_28_GM000984, LF_bin_28_GM001280